Flagellar assembly - Chlamydia trachomatis RC-J/943
KEGG pathway ctcj02040
Organism: Chlamydia trachomatis RC-J/943 (Prokaryotes > Bacteria > Chlamydiota > Chlamydia)
Derived from the reference map by orthology, which does not show that the pathway is active here.
Class: Cellular Processes > Cell motility

Genes
- CTRC943_03795: type III secretion system protein [K02409]
- CTRC943_03790: hypothetical protein [K02411]
- CTRC943_03785: type III secretion system ATPase [K02412; EC 7.4.2.8]
- CTRC943_03540: type III secretion system protein [K02417]
- CTRC943_00315: type III secretion system protein [K02400]
- CTRC943_03230: RNA polymerase sigma factor [K03086]
- CTRC943_03200: RNA polymerase factor sigma-54 [K03092]
- CTRC943_00320: RNA polymerase sigma factor sigma-28 [K02405]
